Pathway: Phosphotransferase system (PTS) - Polynucleobacter sp. TUM22923
KEGG pathway polt02060
Organism: Polynucleobacter sp. TUM22923 (Prokaryotes > Bacteria > Betaproteobacteria > Polynucleobacter)
The steps and any description are KEGG's general ones. This genome's genes are matched to them by orthology.
Only part of this genome's gene assignments is listed here.
Class: Environmental Information Processing > Membrane transport

[Interactions and regulation (reference wiring, genes placed by orthology)]
* Nitrogen is linked to ptsN (relation type not given).

[Genes]
* ptsH (TUM22923_16930): phosphocarrier protein HPr [K02784]
* ptsN (TUM22923_16530): nitrogen PTS system EIIA component [K02806; EC 2.7.1.-]
